One subsystem of Path2Models BMID000000141544, a genome-scale metabolic model of Enterobacter sp. (strain 638): 48 reactions and 53 genes.
The model assigns no subsystems; reactions are grouped by the KEGG pathway of their KEGG reaction, so a group may be only a fragment of its pathway. Arrows are two-way because the pipeline did not curate directions.

- H2O + L-cystathionine dizwitterion <=> homocysteine zwitterion + L-serine in the intracellular. L-serine hydro-lyase (adding homocysteine; L-cystathionine-forming) (EC 4.2.1.22), encoded by Ent638_1770.
- L-methionine zwitterion + (6S)-5,6,7,8-tetrahydrofolate <=> homocysteine zwitterion + 5-methyltetrahydrofolate(2-) in the intracellular. 5-Methyltetrahydrofolate:L-homocysteine S-methyltransferase (EC 2.1.1.13, 2.1.1.14), encoded by Ent638_0222 or Ent638_0828 or Ent638_1987 or Ent638_2113 or Ent638_3967.
- H2O + L-cystathionine dizwitterion <=> homocysteine zwitterion + NH4(+) + pyruvate in the intracellular. L-cystathionine L-homocysteine-lyase (deaminating; pyruvate-forming) (EC 4.4.1.8), encoded by Ent638_1826 or Ent638_3418 or MetaCyc_GJC8_1390_MONOMER.
- homocysteine zwitterion + 5-methyltetrahydropteroyltri-L-glutamate(4-) <=> tetrahydropteroyltri-L-glutamate(4-) + L-methionine zwitterion in the intracellular. 5-Methyltetrahydropteroyltri-L-glutamate:L-homocysteine S-methyltransferase (EC 2.1.1.14), encoded by Ent638_1987 or Ent638_2113 or Ent638_3967 or Ent638_0222 or Ent638_0828 or MetaCyc_GJC8_522_MONOMER.
- 4-methylthio-2-oxobutanoate + L-glutamate <=> 2-oxoglutarate + L-methionine zwitterion in the intracellular. R07396 (EC 2.6.1.2, 2.6.1.42, 2.6.1.5, 2.6.1.57, 2.6.1.6, 2.6.1.73), encoded by Ent638_0258.
- 2-oxoglutarate + L-cysteate(1-) <=> 3-sulfonatopyruvate(2-) + L-glutamate in the intracellular. L-cysteate:2-oxoglutarate aminotransferase (EC 2.6.1.1), encoded by Ent638_1447 or MetaCyc_GJC8_42_MONOMER or MetaCyc_GJC8_1412_MONOMER.
- 2-oxoglutarate + 3-sulfino-L-alanine <=> 3-sulfinyl-pyruvate + L-glutamate in the intracellular. 3-sulfino-L-alanine:2-oxoglutarate aminotransferase (EC 2.6.1.-, 2.6.1.1), encoded by Ent638_1447.
- 2-oxoglutarate + L-cysteine zwitterion <=> 3-mercaptopyruvate + L-glutamate in the intracellular. L-Cysteine:2-oxoglutarate aminotransferase (EC 2.6.1.1, 2.6.1.3), encoded by Ent638_1447.
- pyruvate + trioxidosulfanidosulfate(1-) <=> 3-mercaptopyruvate + HSO(3)(-) in the intracellular. 3-Mercaptopyruvate:cyanide sulfurtransferase (EC 2.8.1.2), encoded by Ent638_1690 or Ent638_3017.
- 2-oxoglutarate + L-cysteine zwitterion <=> 3-mercaptopyruvate + glutamate(1-) in the intracellular. L-cysteine:2-oxoglutarate aminotransferase (EC 2.6.1.1), encoded by Ent638_1447.
- H(+) + NADH(2-) + 3-mercaptopyruvate <=> NAD(+) + 3-Mercaptolactate in the intracellular. 3-Mercaptolactate:NAD+ oxidoreductase (EC 1.1.1.27), encoded by Ent638_2002.
- H(+) + NADH(2-) + L-aspartate 4-semialdehyde <=> L-homoserine zwitterion + NAD(+) in the intracellular. L-Homoserine:NAD+ oxidoreductase (EC 1.1.1.3), encoded by Ent638_0564 or Ent638_4034.
- H(+) + L-aspartate 4-semialdehyde + NADPH <=> L-homoserine zwitterion + NADP(+) in the intracellular. L-homoserine:NADP+ oxidoreductase (EC 1.1.1.3), encoded by Ent638_0564 or Ent638_4034 or MetaCyc_GJC8_1232_MONOMER.
- CoA + O-succinyl-L-homoserinate(1-) <=> L-homoserine zwitterion + succinyl-CoA(5-) in the intracellular. Succinyl-CoA:L-homoserine O-succinyltransferase (EC 2.3.1.46), encoded by Ent638_0217.
- CoA + O-acetyl-L-homoserine zwitterion <=> acetyl-CoA(4-) + L-homoserine zwitterion in the intracellular. Acetyl-CoA:L-homoserine O-acetyltransferase (EC 2.3.1.31), no gene assigned.
- CoA + O-acetyl-L-serine zwitterion <=> acetyl-CoA(4-) + L-serine in the intracellular. acetyl-CoA:L-serine O-acetyltransferase (EC 2.3.1.30), encoded by Ent638_0128 or MetaCyc_GJC8_525_MONOMER.
- 2-aminoacrylic acid + H2O <=> L-serine in the intracellular. L-Serine hydro-lyase (EC 4.3.1.17), encoded by Ent638_2383 or Ent638_3250.
- H(+) + 4-phosphonato-L-aspartic acid(2-) + NADPH <=> L-aspartate 4-semialdehyde + NADP(+) + phosphate in the intracellular. L-Aspartate-4-semialdehyde:NADP+ oxidoreductase (phosphorylating) (EC 1.2.1.11), encoded by Ent638_3841 or MetaCyc_GJC8_930_MONOMER.
- H(+) + thioredoxin + trioxidosulfanidosulfate(1-) + O-acetyl-L-homoserine zwitterion <=> homocysteine zwitterion + thioredoxin disulfide + acetate + HSO(3)(-) in the intracellular. O-acetyl-L-homoserine acetate-lyase (L-homocysteine forming) (EC 2.5.1.49), encoded by Ent638_4035.
- acetate + L-cysteine zwitterion <=> O-acetyl-L-serine zwitterion + hydrogen sulfide in the intracellular. O3-acetyl-L-serine:hydrogen-sulfide 2-amino-2-carboxyethyltransferase (EC 2.5.1.47, 2.5.1.49, 2.5.1.65, 4.2.99.8), encoded by Ent638_0914 or Ent638_2942 or Ent638_2947 or MetaCyc_GJC8_2081_MONOMER.
- H(+) + S-sulfo-L-cysteine + acetate <=> trioxidosulfanidosulfate(1-) + O-acetyl-L-serine zwitterion in the intracellular. O3-Acetyl-L-serine acetate-lyase (adding hydrogen sulfide) (EC 2.5.1.47, 2.5.1.48), encoded by Ent638_2947 or MetaCyc_GJC8_2081_MONOMER.
- O-succinyl-L-homoserinate(1-) + hydrogen sulfide <=> homocysteine zwitterion + succinate(2-) in the intracellular. O4-succinyl-L-homoserine:hydrogen sulfide S-(3-amino-3-carboxypropyl)transferase (EC 2.5.1.-, 2.5.1.48, 4.2.99.9), encoded by Ent638_4035.
- H(+) + S-adenosyl-L-homocysteine + L-methionine zwitterion <=> homocysteine zwitterion + S-adenosyl-L-methionine in the intracellular. S-Adenosyl-L-methionine:L-homocysteine S-methyltransferase (EC 2.1.1.-, 2.1.1.10), encoded by Ent638_0828 or Ent638_0222 or Ent638_1987 or Ent638_2113 or Ent638_3967.
- H(+) + S-adenosyl-L-methionine <=> CO(2) + S-adenosylmethioninaminium in the intracellular. S-adenosyl-L-methionine carboxy-lyase [(5-deoxy-5-adenosyl)(3-aminopropyl)methylsulfonium-forming] (EC 4.1.1.50), encoded by Ent638_0668.
- H(+) + spermidine(3+) + 5'-S-methyl-5'-thioadenosine <=> putrescine + S-adenosylmethioninaminium in the intracellular. S-adenosylmethioninamine:putrescine 3-aminopropyltransferase (EC 2.5.1.16), encoded by Ent638_0669 or MetaCyc_GJC8_830_MONOMER.
- H(+) + 5'-S-methyl-5'-thioadenosine + spermine(4+) <=> spermidine(3+) + S-adenosylmethioninaminium in the intracellular. S-adenosylmethioninamine:spermidine 3-aminopropyltransferase (EC 2.5.1.16, 2.5.1.22), encoded by Ent638_0669.
- H2O + ATP + L-methionine zwitterion <=> diphosphate(3-) + S-adenosyl-L-methionine + phosphate in the intracellular. ATP:L-methionine S-adenosyltransferase (EC 2.5.1.6), encoded by Ent638_3346 or MetaCyc_GJC8_678_MONOMER.
- H(+) + a DNA 5-methylcytosine + S-adenosyl-L-homocysteine <=> DNA-Cytosines + S-adenosyl-L-methionine in the intracellular. S-Adenosyl-L-methionine:DNA (cytosine-5-)-methyltransferase (EC 2.1.1.37), encoded by Ent638_2551.
- homocysteine zwitterion + (S)-4,5-dihydroxypentane-2,3-dione <=> S-(5-deoxy-D-ribos-5-yl)-L-homocysteine zwitterion in the intracellular. S-(5-deoxy-D-ribos-5-yl)-L-homocysteine homocysteine-lyase [(4S)-4,5-dihydroxypentan-2,3-dione-forming] (EC 4.4.1.21), encoded by Ent638_3167 or MetaCyc_GJC8_315_MONOMER.
- adenine + S-(5-deoxy-D-ribos-5-yl)-L-homocysteine zwitterion <=> S-adenosyl-L-homocysteine + H2O in the intracellular. S-Adenosyl-L-homocysteine homocysteinylribohydrolase (EC 3.2.2.9), encoded by Ent638_0699 or MetaCyc_GJC8_905_MONOMER.
- homocysteine zwitterion + betaine <=> N,N-dimethylglycine zwitterion + L-methionine zwitterion in the intracellular. Trimethylaminoacetate:L-homosysteine S-methyltransferase (EC 2.1.1.5), encoded by Ent638_0222 or Ent638_0828 or Ent638_1987 or Ent638_2113 or Ent638_3967.
- H2O + dioxygen + L-methionine zwitterion <=> NH4(+) + hydrogen peroxide + 4-methylthio-2-oxobutanoate in the intracellular. L-Methionine:oxygen oxidoreductase (deaminating) (EC 1.4.3.2), encoded by Ent638_0258.
- H(+) + 4-methylthio-2-oxobutanoate + formate <=> dioxygen + 1,2-dihydroxy-3-keto-5-methylthiopentene in the intracellular. 1,2-dihydroxy-5-(methylthio)pent-1-en-3-one:oxygen oxidoreductase (formate-forming) (EC 1.13.11.54), encoded by Ent638_1141.
- H(+) + dioxygen + 1,2-dihydroxy-3-keto-5-methylthiopentene <=> H(+) + 3-(methylthio)propionate + carbon monoxide(1+) + formate in the intracellular. 1,2-dihydroxy-5-(methylthio)pent-1-en-3-one:oxygen oxidoreductase (formate- and CO-forming) (EC 1.13.11.53), encoded by Ent638_1141.
- H2O + 5-(methylsulfanyl)-2,3-dioxopentyl phosphate(2-) <=> H(+) + 1,2-dihydroxy-3-keto-5-methylthiopentene + phosphate in the intracellular. 2-hydroxy-5-(methylthio)-3-oxopent-1-enyl phosphate phosphohydrolase (EC 3.1.3.77, 3.1.3.87), encoded by Ent638_1142.
- H2O + L-cystathionine dizwitterion <=> NH4(+) + 2-oxobutanoate + L-cysteine zwitterion in the intracellular. L-cystathionine cysteine-lyase (deaminating; 2-oxobutanoate-forming) (EC 4.4.1.1), encoded by Ent638_1769.
- H(+) + H2O + O-succinyl-L-homoserinate(1-) <=> 2 H(+) + NH4(+) + 2-oxobutanoate + succinate(2-) in the intracellular. O-Succinyl-L-homoserine succinate-lyase (deaminating; 2-oxobutanoate-forming) (EC 2.5.1.48, 4.2.99.9), encoded by Ent638_4035 or MetaCyc_GJC8_1390_MONOMER.
- H2O + L-cystine zwitterion <=> NH4(+) + pyruvate + 3-disulfanyl-L-alanine zwitterion in the intracellular. L-Cystine L-Cysteine-lyase (deaminating) (EC 4.4.1.1, 4.4.1.8), encoded by Ent638_1826 or Ent638_3418 or Ent638_1769.
- H2O + D-cysteine zwitterion <=> H(+) + NH4(+) + pyruvate + hydrogen sulfide in the intracellular. D-cysteine sulfide-lyase (deaminating; pyruvate-forming) (EC 4.4.1.15), encoded by Ent638_2506.
- H2O + L-cysteine zwitterion <=> H(+) + NH4(+) + pyruvate + hydrogen sulfide in the intracellular. L-Cysteine hydrogen-sulfide-lyase (deaminating; pyruvate-forming) (EC 4.1.99.1, 4.4.1.1, 4.4.1.8), encoded by Ent638_1826 or Ent638_3418 or Ent638_1769.
- O-acetyl-L-homoserine zwitterion + hydrogen sulfide <=> homocysteine zwitterion + acetate in the intracellular. O-acetyl-L-homoserine:hydrogen sulfide S-(3-amino-3-carboxypropyl)transferase (EC 2.5.1.49, 4.2.99.10, 4.2.99.8), encoded by Ent638_4035 or MetaCyc_GJC8_1106_MONOMER or MetaCyc_GJC8_1107_MONOMER.
- H(+) + acetate + L-cystathionine dizwitterion <=> L-cysteine zwitterion + O-acetyl-L-homoserine zwitterion in the intracellular. O-Acetyl-L-homoserine succinate-lyase (adding cysteine) (EC 2.5.1.48, 2.5.1.49, 4.2.99.9), encoded by Ent638_4035.
- H(+) + succinate(2-) + L-cystathionine dizwitterion <=> L-cysteine zwitterion + O-succinyl-L-homoserinate(1-) in the intracellular. O-Succinyl-L-homoserine succinate-lyase (adding cysteine) (EC 2.5.1.48, 4.2.99.9), encoded by Ent638_4035 or MetaCyc_GJC8_1390_MONOMER.
- ATP + L-aspartate(1-) <=> 4-phosphonato-L-aspartic acid(2-) + ADP in the intracellular. ATP:L-aspartate 4-phosphotransferase (EC 2.7.2.4), encoded by Ent638_0229 or Ent638_0564 or Ent638_4034 or MetaCyc_GJC8_382_MONOMER.
- H2O + 5-(methylsulfanyl)-2,3-dioxopentyl phosphate(2-) <=> S-methyl-5-thio-D-ribulose 1-phosphate(2-) in the intracellular. S-methyl-5-thio-D-ribulose-1-phosphate hydro-lyase (EC 4.2.1.109), encoded by Ent638_1143.
- S-methyl-5-thio-alpha-D-ribose 1-phosphate(2-) <=> S-methyl-5-thio-D-ribulose 1-phosphate(2-) in the intracellular. 5-Methylthio-5-deoxy-D-ribose-1-phosphate ketol-isomerase (EC 5.3.1.23), encoded by Ent638_1140.
- H(+) + S-methyl-5-thio-alpha-D-ribose 1-phosphate(2-) + ADP <=> ATP + 5-S-methyl-5-thio-alpha-D-ribofuranose in the intracellular. ATP:S5-methyl-5-thio-D-ribose 1-phosphotransferase (EC 2.7.1.100), encoded by Ent638_1139.
- adenine + 5-S-methyl-5-thio-alpha-D-ribofuranose <=> 5'-S-methyl-5'-thioadenosine + H2O in the intracellular. Methylthioadenosine methylthioribohydrolase (EC 3.2.2.16, 3.2.2.9), encoded by Ent638_0699.

Subsystem: Cysteine and methionine metabolism